AGORA2 Staphylococcus aureus subsp aureus T0131: Nucleotide salvage pathway
Organism: Staphylococcus aureus subsp aureus T0131
4 reactions and 4 genes.

- Adenine + 5-Phospho-alpha-D-ribose 1-diphosphate → AMP + Diphosphate in the cytosol. Adenine Phosphoribosyltransferase (EC 2.4.2.7, 2.4.2.8), encoded by SAT0131_RS08490. Rhea 16612; KEGG R00190; MetaNetX MNXR95482.
- Guanine + 5-Phospho-alpha-D-ribose 1-diphosphate → GMP + Diphosphate in the cytosol. Guanine Phosphoribosyltransferase (EC 2.4.2.22, 2.4.2.7, 2.4.2.8), encoded by SAT0131_RS02665. Rhea 25427; KEGG R01229; MetaNetX MNXR100409.
- Hypoxanthine + 5-Phospho-alpha-D-ribose 1-diphosphate → IMP + Diphosphate in the cytosol. Hypoxanthine Phosphoribosyltransferase (Hypoxanthine) (EC 2.4.2.8), encoded by SAT0131_RS02665. Rhea 17976; KEGG R01132; MetaNetX MNXR100752.
- 5-Phospho-alpha-D-ribose 1-diphosphate + uracil → Diphosphate + UMP in the cytosol. uracil phosphoribosyltransferase (EC 2.4.2.9), encoded by (SAT0131_RS06130 or SAT0131_RS11315) and SAT0131_RS06130. KEGG R00966; MetaNetX MNXR105142.

Genes: SAT0131_RS08490, SAT0131_RS02665, SAT0131_RS06130, SAT0131_RS11315